BC07LN_41 (blhansen/GEM_method_review): Nucleotides
Organism: an organism or community that the file does not name
19 reactions and 7 genes.
The model file names no subsystems; reactions are grouped by the subsystem or pathway that their identifiers have in BiGG, VMH, KEGG or MetaCyc, so a group may be only a fragment of its pathway.

- CMP(2-) + dGTP <=> CDP(3-) + dGDP(2-) in the cytoplasm. cytidylate kinase (CMP,dGTP), encoded by HGNC:18170.
- CMP(2-) + GTP(4-) <=> CDP(3-) + GDP(3-) in the cytoplasm. cytidylate kinase (CMP)(GTP), encoded by HGNC:365 or HGNC:365 or HGNC:18170 or HGNC:27015.
- CMP(2-) + UTP(4-) <=> CDP(3-) + UDP(3-) in the cytoplasm. cytidylate kinase (CMP,UTP), encoded by HGNC:18170.
- CMP(2-) + dATP(4-) <=> CDP(3-) + dADP(3-) in the cytoplasm. cytidylate kinase (CMP,dATP), encoded by HGNC:18170.
- CMP(2-) + dCTP <=> CDP(3-) + dCDP(3-) in the cytoplasm. cytidylate kinase (CMP,dCTP), encoded by HGNC:18170.
- CTP(4-) + UMP(2-) <=> CDP(3-) + UDP(3-) in the cytoplasm. UMP kinase (CTP), encoded by HGNC:18170.
- dCMP(2-) + UTP(4-) <=> dCDP(3-) + UDP(3-) in the cytoplasm. cytidylate kinase (dCMP,UTP), encoded by HGNC:18170.
- dCMP(2-) + dGTP <=> dCDP(3-) + dGDP(2-) in the cytoplasm. cytidylate kinase (dCMP,dGTP), encoded by HGNC:18170.
- dCMP(2-) + dCTP <=> 2 dCDP(3-) in the cytoplasm. cytidylate kinase (dCMP,dCTP), encoded by HGNC:18170.
- dATP(4-) + dCMP(2-) <=> dADP(3-) + dCDP(3-) in the cytoplasm. cytidylate kinase (dCMP,dATP), encoded by HGNC:18170.
- dATP(4-) + UMP(2-) <=> dADP(3-) + UDP(3-) in the cytoplasm. UMP kinase (dATP), encoded by HGNC:18170.
- UMP(2-) + UTP(4-) <=> 2 UDP(3-) in the cytoplasm. UMP kinase (UTP), encoded by HGNC:18170.
- GTP(4-) + UMP(2-) <=> GDP(3-) + UDP(3-) in the cytoplasm. UMP kinase (GTP), encoded by HGNC:18170.
- dCMP(2-) + GTP(4-) <=> dCDP(3-) + GDP(3-) in the cytoplasm. cytidylate kinase (dCMP)(GTP), encoded by HGNC:365 or HGNC:365 or HGNC:18170 or HGNC:27015.
- dCDP(3-) + water => dCMP(2-) + proton + hydrogenphosphate in the cytoplasm. nucleoside-diphosphatase (dCDP) (EC 3.6.1.12, 3.6.1.6), encoded by HGNC:28777.
- dCTP + UMP(2-) <=> dCDP(3-) + UDP(3-) in the cytoplasm. UMP kinase (dCTP), encoded by HGNC:18170.
- dGTP + UMP(2-) <=> dGDP(2-) + UDP(3-) in the cytoplasm. UMP kinase (dGTP), encoded by HGNC:18170.
- water + UDP(3-) => proton + hydrogenphosphate + UMP(2-) in the Golgi apparatus. nucleoside-diphosphatase (UDP), Golgi apparatus (EC 3.1.3.2, 3.6.1.5, 3.6.1.6), encoded by HGNC:14573.
- ATP(4-) + dUDP(3-) <=> ADP(3-) + dUTP in the mitochondrion. nucleoside-diphosphate kinase (ATP:dUDP), mitochondrial (EC 2.7.4.6), encoded by HGNC:20567 or HGNC:7852.

Genes: HGNC:18170, HGNC:365, HGNC:27015, HGNC:28777, HGNC:14573, HGNC:20567, HGNC:7852